Pseudomonas_aeruginosa_T63266_SEED_model (liaochen1988/Source_code_for_Pseudomonas_Metabolomics_Paper): Tyrosine metabolism
Organism: Pseudomonas aeruginosa
14 reactions and 18 genes.
The model file names no subsystems; reactions are grouped by the subsystem or pathway that their identifiers have in BiGG, VMH, KEGG or MetaCyc, so a group may be only a fragment of its pathway.

1. rxn01203 (rxn01203_c0), EC 4.1.2.-
   2,4-Dihydroxyhept-2-enedioate -> Pyruvate + 4-Oxobutanoate  (cytosol_0)
   Genes: fig|287.6635.peg.852

2. Homogentisate:oxygen 1,2-oxidoreductase (decyclizing) (rxn01825_c0), EC 1.13.11.5
   O2 + Homogentisate <-> H+ + 4-Maleylacetoacetate  (cytosol_0)
   Genes: fig|287.6635.peg.3230

3. 3-Hydroxyphenylacetate,NADH:oxygen oxidoreductase (3-hydroxylating) (rxn02363_c0), EC 1.14.13.3, 1.14.14.9
   NADH + O2 + H+ + 3-Hydroxyphenylacetate -> H2O + NAD + Homoprotocatechuate  (cytosol_0)
   Genes: fig|287.6635.peg.893 or fig|287.6635.peg.2936

4. 3,4-Dihydroxyphenylacetate:oxygen 2,3-oxidoreductase (decyclizing) (rxn02366_c0), EC 1.13.11.15
   O2 + Homoprotocatechuate -> H+ + 5-Carboxymethyl-2-hydroxymuconic semialdehyde  (cytosol_0)
   Genes: fig|287.6635.peg.856 or fig|287.6635.peg.856

5. 5-carboxymethyl-2-hydroxymuconic-semialdehyde:NAD+ oxidoreductase (rxn03055_c0), EC 1.1.1.312, 1.2.1.45, 1.2.1.60
   H2O + NAD + 5-Carboxymethyl-2-hydroxymuconic semialdehyde -> NADH + 2 H+ + 5-Carboxymethyl-2-hydroxymuconate  (cytosol_0)
   Genes: fig|287.6635.peg.857

6. 5 Carboxymethyl 2 hydroxymuconate delta2 delta4 2 oxo delta3 isomerase (rxn03040_c0), EC 5.3.3.10
   5-Carboxymethyl-2-hydroxymuconate <-> 5-Carboxy-2-oxohept-3-enedioate  (cytosol_0)
   Genes: fig|287.6635.peg.855

7. 5-Oxopent-3-ene-1,2,5-tricarboxylate carboxy-lyase (rxn03041_c0), EC 4.1.1.68
   H+ + 5-Carboxy-2-oxohept-3-enedioate -> CO2 + 2-Hydroxyhepta-2,4-dienedioate  (cytosol_0)
   Genes: fig|287.6635.peg.859

8. rxn02885 (rxn02885_c0), EC 5.3.2.M1, 5.3.3.-
   2-Hydroxyhepta-2,4-dienedioate -> 2-Oxohept-3-enedioate  (cytosol_0)
   Genes: fig|287.6635.peg.858

9. L tyrosine carboxy lyase tyramine forming (rxn00529_c0), EC 4.1.1.25, 4.1.1.28
   H+ + L-Tyrosine -> CO2 + Tyramine  (cytosol_0)
   Genes: fig|287.6635.peg.1320

10. rxn02883 (rxn02883_c0), EC 4.2.1.-
   2,4-Dihydroxyhept-2-enedioate -> H2O + 2-Oxohept-3-enedioate  (cytosol_0)
   Genes: fig|287.6635.peg.853

11. 4-hydroxyphenylacetate,NADH:oxygen oxidoreductase (3-hydroxylating) (rxn01945_c0), EC 1.14.13.3, 1.14.14.9
   NADH + O2 + H+ + 4-Hydroxyphenylacetate -> H2O + NAD + Homoprotocatechuate  (cytosol_0)
   Genes: fig|287.6635.peg.2936 or fig|287.6635.peg.893

12. 3 4 Dihydroxy L phenylalanine carboxy lyase (rxn01499_c0), EC 4.1.1.25, 4.1.1.28
   H+ + L-Dopa <-> CO2 + Dopamine  (cytosol_0)
   Genes: fig|287.6635.peg.1320

13. Gentisate:oxygen 1,2-oxidoreductase (decyclizing) (rxn01919_c0), EC 1.13.11.4
   O2 + Gentisate <-> H+ + Maleylpyruvate  (cytosol_0)
   Genes: fig|287.6635.peg.2705

14. 3,4-Dihydroxyphenylethyleneglycol:NAD+ oxidoreductase (rxn03333_c0), EC 1.1.1.1
   NAD + 3,4-Dihydroxyphenylethyleneglycol <-> NADH + H+ + 3,4-Dihydroxymandelaldehyde  (cytosol_0)
   Genes: fig|287.6635.peg.5727 or fig|287.6635.peg.5976 or fig|287.6635.peg.3249 or fig|287.6635.peg.4125 or fig|287.6635.peg.3117 or fig|287.6635.peg.2916

Genes: fig|287.6635.peg.858, fig|287.6635.peg.852, fig|287.6635.peg.3230, fig|287.6635.peg.855, fig|287.6635.peg.856, fig|287.6635.peg.857, fig|287.6635.peg.893, fig|287.6635.peg.2936, fig|287.6635.peg.1320, fig|287.6635.peg.853, fig|287.6635.peg.2705, fig|287.6635.peg.859, fig|287.6635.peg.5727, fig|287.6635.peg.5976, fig|287.6635.peg.3249, fig|287.6635.peg.4125, fig|287.6635.peg.3117, fig|287.6635.peg.2916